Pathway: Biosynthesis of nucleotide sugars - Cyanobacterium sp. HL-69
KEGG pathway cyl01250
Organism: Cyanobacterium sp. HL-69 (Prokaryotes > Bacteria > Cyanobacteriota > Cyanobacterium)
Genes are placed on KEGG's reference pathway by orthology. The organism may not use every step.
Class: Pathway map

UDP-MurNAc biosynthesis, Fru-6P => UDP-MurNAc (module M00995, complete in this genome):
(1) D-Fructose 6-phosphate => D-Glucosamine 6-phosphate. L-Glutamine + D-Fructose 6-phosphate <=> L-Glutamate + D-Glucosamine 6-phosphate (R00768, EC 2.6.1.16). Catalysed by glutamine---fructose-6-phosphate transaminase (isomerizing): glmS (AA637_02650).
(2) D-Glucosamine 6-phosphate => alpha-D-Glucosamine 1-phosphate. alpha-D-Glucosamine 1-phosphate <=> D-Glucosamine 6-phosphate (R02060, EC 5.4.2.10). Catalysed by phosphoglucosamine mutase: glmM (AA637_12530).
(3) alpha-D-Glucosamine 1-phosphate => N-Acetyl-alpha-D-glucosamine 1-phosphate. Acetyl-CoA + alpha-D-Glucosamine 1-phosphate <=> CoA + N-Acetyl-alpha-D-glucosamine 1-phosphate (R05332, EC 2.3.1.157). Catalysed by bifunctional UDP-N-acetylglucosamine pyrophosphorylase / glucosamine-1-phosphate N-acetyltransferase: glmU (AA637_01715).
(4) N-Acetyl-alpha-D-glucosamine 1-phosphate => UDP-N-acetyl-alpha-D-glucosamine. UTP + N-Acetyl-alpha-D-glucosamine 1-phosphate <=> Diphosphate + UDP-N-acetyl-alpha-D-glucosamine (R00416, EC 2.7.7.23). Catalysed by bifunctional UDP-N-acetylglucosamine pyrophosphorylase / glucosamine-1-phosphate N-acetyltransferase: glmU.
(5) UDP-N-acetyl-alpha-D-glucosamine => UDP-N-acetyl-3-(1-carboxyvinyl)-D-glucosamine. Phosphoenolpyruvate + UDP-N-acetyl-alpha-D-glucosamine <=> UDP-N-acetyl-3-(1-carboxyvinyl)-D-glucosamine + Orthophosphate (R00660, EC 2.5.1.7). Catalysed by UDP-N-acetylglucosamine 1-carboxyvinyltransferase: murA (AA637_00680).
(6) UDP-N-acetyl-3-(1-carboxyvinyl)-D-glucosamine => UDP-N-acetylmuramate. UDP-N-acetylmuramate + NAD+ <=> UDP-N-acetyl-3-(1-carboxyvinyl)-D-glucosamine + NADH + H+ (R03191, EC 1.3.1.98). Catalysed by UDP-N-acetylmuramate dehydrogenase: murB (AA637_10020). Alternatively: UDP-N-acetylmuramate + NADP+ <=> UDP-N-acetyl-3-(1-carboxyvinyl)-D-glucosamine + NADPH + H+ (R03192, EC 1.3.1.98). Catalysed by UDP-N-acetylmuramate dehydrogenase: murB.

dTDP-L-Rha biosynthesis, Glc-1P => dTDP-L-Rha (module M00793, complete in this genome):
(1) D-Glucose 1-phosphate => dTDP-glucose. dTTP + D-Glucose 1-phosphate <=> Diphosphate + dTDP-glucose (R02328, EC 2.7.7.24). Catalysed by glucose-1-phosphate thymidylyltransferase: rfbA-2 (AA637_14970).
(2) dTDP-glucose => dTDP-4-oxo-6-deoxy-D-glucose. dTDP-glucose <=> dTDP-4-oxo-6-deoxy-D-glucose + H2O (R06513, EC 4.2.1.46). Catalysed by dTDP-glucose 4,6-dehydratase: rfbB-2 (AA637_14960).
(3) dTDP-4-oxo-6-deoxy-D-glucose <=> dTDP-4-dehydro-beta-L-rhamnose (R06514, EC 5.1.3.13). Catalysed by dTDP-4-dehydrorhamnose 3,5-epimerase/reductase: rfbC-rfbD (AA637_14965).
(4) dTDP-4-dehydro-beta-L-rhamnose => dTDP-L-rhamnose. dTDP-L-rhamnose + NADP+ <=> dTDP-4-dehydro-beta-L-rhamnose + NADPH + H+ (R02777, EC 1.1.1.133). Catalysed by dTDP-4-dehydrorhamnose 3,5-epimerase/reductase: rfbC-rfbD.

UDP-Glc biosynthesis, Glc => UDP-Glc (module M00549, complete in this genome):
(1) alpha-D-Glucose => alpha-D-Glucose 6-phosphate. ATP + alpha-D-Glucose <=> ADP + alpha-D-Glucose 6-phosphate (R01786, EC 2.7.1.2). Catalysed by glucokinase: glk (AA637_12500).
(2) alpha-D-Glucose 6-phosphate => D-Glucose 1-phosphate. D-Glucose 1-phosphate <=> alpha-D-Glucose 6-phosphate (R00959, EC 5.4.2.2). Catalysed by phosphoglucomutase: pgm (AA637_14220).
(3) D-Glucose 1-phosphate => UDP-glucose. UTP + D-Glucose 1-phosphate <=> Diphosphate + UDP-glucose (R00289, EC 2.7.7.9). Catalysed by UTP---glucose-1-phosphate uridylyltransferase: AA637_00935.

GDP-Man biosynthesis, Fru-6P => GDP-Man (module M01000, complete in this genome):
(1) D-Fructose 6-phosphate <=> D-Mannose 6-phosphate. D-Mannose 6-phosphate <=> D-Fructose 6-phosphate (R00772, EC 5.3.1.8). Catalysed by mannose-6-phosphate isomerase: manA (AA637_01070), AA637_13195.
(2) D-Mannose 6-phosphate <=> D-Mannose 1-phosphate (R01818, EC 5.4.2.8). Catalysed by mannose-1-phosphate guanylyltransferase / phosphomannomutase: AA637_09150.
(3) D-Mannose 1-phosphate => GDP-mannose. GTP + D-Mannose 1-phosphate <=> Diphosphate + GDP-mannose (R00885, EC 2.7.7.13). Catalysed by mannose-1-phosphate guanylyltransferase: manC (AA637_12255); mannose-1-phosphate guanylyltransferase / phosphomannomutase: AA637_09150.

GDP-L-Fuc biosynthesis, GDP-Man => GDP-L-Fuc (module M01016, complete in this genome):
(1) GDP-mannose => GDP-4-dehydro-6-deoxy-D-mannose. GDP-mannose <=> GDP-4-dehydro-6-deoxy-D-mannose + H2O (R00888, EC 4.2.1.47). Catalysed by GDPmannose 4,6-dehydratase: gmd (AA637_09245), gmd-2 (AA637_10560).
(2) GDP-4-dehydro-6-deoxy-D-mannose => GDP-L-fucose. GDP-L-fucose + NADP+ <=> GDP-4-dehydro-6-deoxy-D-mannose + NADPH + H+ (R05692, EC 1.1.1.271). Catalysed by GDP-L-fucose synthase: fcI (AA637_09250).

ADP-LDmanHep biosynthesis, sedoheptulose-7P => ADP-LDmanHep (module M00064, partly present):
(1) Sedoheptulose 7-phosphate => D-glycero-beta-D-manno-Heptose 7-phosphate. Reaction R05645. No gene is listed for this step.
(2) D-glycero-beta-D-manno-Heptose 7-phosphate => D-glycero-beta-D-manno-Heptose 1,7-bisphosphate. ATP + D-glycero-beta-D-manno-Heptose 7-phosphate <=> ADP + D-glycero-beta-D-manno-Heptose 1,7-bisphosphate (R05646, EC 2.7.1.167). Catalysed by D-glycero-beta-D-manno-heptose-7-phosphate kinase: AA637_03425.
(3) D-glycero-beta-D-manno-Heptose 1,7-bisphosphate => D-glycero-beta-D-manno-Heptose 1-phosphate. D-glycero-beta-D-manno-Heptose 1,7-bisphosphate + H2O <=> D-glycero-beta-D-manno-Heptose 1-phosphate + Orthophosphate (R05647, EC 3.1.3.82). Catalysed by D-glycero-D-manno-heptose 1,7-bisphosphate phosphatase: gmhB (AA637_03295).
(4) D-glycero-beta-D-manno-Heptose 1-phosphate => ADP-D-glycero-beta-D-manno-heptose. ATP + D-glycero-beta-D-manno-Heptose 1-phosphate <=> Diphosphate + ADP-D-glycero-beta-D-manno-heptose (R05644, EC 2.7.7.70). Catalysed by D-glycero-beta-D-manno-heptose 1-phosphate adenylyltransferase: AA637_13305.
(5) ADP-D-glycero-beta-D-manno-heptose => ADP-L-glycero-beta-D-manno-heptose. Reaction R05176. No gene is listed for this step.

UDP-Xyl/L-Ara biosynthesis, UDP-Glc => UDP-Xyl => UDP-L-Ala (module M00997, partly present):
(1) UDP-glucose => UDP-glucuronate. UDP-glucose + H2O + 2 NAD+ <=> UDP-glucuronate + 2 NADH + 2 H+ (R00286, EC 1.1.1.22). Catalysed by UDPglucose 6-dehydrogenase: ugd (AA637_05640).
(2) UDP-glucuronate => UDP-D-xylose. UDP-glucuronate <=> UDP-D-xylose + CO2 (R01384, EC 4.1.1.35). Catalysed by UDP-glucuronate decarboxylase: AA637_05630.
(3) UDP-D-xylose <=> UDP-L-arabinose. Reaction R01473. No gene is listed for this step.

Further reactions:
* D-glycero-alpha-D-manno-Heptose 1,7-bisphosphate => D-glycero-alpha-D-manno-Heptose 1-phosphate. D-glycero-alpha-D-manno-Heptose 1,7-bisphosphate + H2O <=> D-glycero-alpha-D-manno-Heptose 1-phosphate + Orthophosphate (R09771, EC 3.1.3.83). Catalysed by D-glycero-D-manno-heptose 1,7-bisphosphate phosphatase: gmhB.
* 1,6-Anhydro-N-acetyl-beta-muramate => N-Acetylmuramic acid 6-phosphate. ATP + 1,6-Anhydro-N-acetyl-beta-muramate + H2O <=> ADP + N-Acetylmuramic acid 6-phosphate (R12755, EC 2.7.1.170). Catalysed by anhydro-N-acetylmuramic acid kinase: anmK (AA637_10115).
* UDP-N-acetyl-alpha-D-glucosamine <=> UDP-N-acetyl-D-mannosamine (R00420, EC 5.1.3.14). Catalysed by UDP-N-acetylglucosamine 2-epimerase (non-hydrolysing): wecB (AA637_15250).
* UDP-glucose <=> UDP-alpha-D-galactose (R00291, EC 5.1.3.2). Catalysed by UDP-glucose 4-epimerase: galE (AA637_02235).
* D-Glucose 1-phosphate => ADP-glucose. ATP + D-Glucose 1-phosphate <=> Diphosphate + ADP-glucose (R00948, EC 2.7.7.27). Catalysed by glucose-1-phosphate adenylyltransferase: glgC (AA637_14285).
* alpha-D-Glucose 6-phosphate <=> D-Fructose 6-phosphate (R13199, EC 5.3.1.9). Catalysed by glucose-6-phosphate isomerase: pgi (AA637_04945).
* UDP-glucose => UDP-6-sulfoquinovose. UDP-glucose + Sulfite <=> UDP-6-sulfoquinovose + H2O (R05775, EC 3.13.1.1). Catalysed by UDP-sulfoquinovose synthase: sqdB (AA637_13670).

Modules complete in this genome:
* UDP-Glc biosynthesis, Glc => UDP-Glc (M00549)
* dTDP-L-Rha biosynthesis, Glc-1P => dTDP-L-Rha (M00793)
* UDP-GlcNAc biosynthesis, prokaryotes, Fru-6P => UDP-GlcNAc (M00909)
* UDP-MurNAc biosynthesis, Fru-6P => UDP-MurNAc (M00995)
* GDP-L-Fuc biosynthesis, GDP-Man => GDP-L-Fuc (M01016)
* GDP-Man biosynthesis, Fru-6P => GDP-Man (M01000)
